One subsystem of Model Exported from COBRA Toolbox (emilpaulitz/PCM), a genome-scale metabolic model of an organism or community that the file does not name: 16 reactions and 8 genes.

1. 5-O-(1-Carboxyvinyl)-3-phosphoshikimate phosphate-lyase (chorismate-forming), EC 4.2.3.5
   5-Enolpyruvyl-shikimate-3-phosphate + 12.5904 prot_G00341 -> Orthophosphate + Chorismate  (chloroplast)
   Genes: ATTsu_0_1G44880
   Rhea 21020, 21021; KEGG R01714; MetaNetX MNXR96709

2. Phosphoenolpyruvate:D-erythrose-4-phosphate C-(1-carboxyvinyl)transferase (phosphate hydrolysing, 2-carboxy-2-oxoethyl-forming), EC 2.5.1.54
   H2O, water + Phosphoenolpyruvate + Erythrose 4-phosphate + 0.1111 prot_G00140 -> Orthophosphate + 3-Deoxy-D-arabino-heptulosonate-7-phosphate  (chloroplast)
   Genes: ATTsu_0_1G30790
   Rhea 14717, 14718; KEGG R01826; MetaNetX MNXR97218

3. Phosphoenolpyruvate:D-erythrose-4-phosphate C-(1-carboxyvinyl)transferase (phosphate hydrolysing, 2-carboxy-2-oxoethyl-forming) (reversible), EC 2.5.1.54
   Orthophosphate + 3-Deoxy-D-arabino-heptulosonate-7-phosphate + 0.1111 prot_G00140 -> H2O, water + Phosphoenolpyruvate + Erythrose 4-phosphate  (chloroplast)
   Genes: ATTsu_0_1G30790
   Rhea 14717, 14718; KEGG R01826; MetaNetX MNXR97218

4. Phosphoenolpyruvate:D-erythrose-4-phosphate C-(1-carboxyvinyl)transferase (phosphate hydrolysing, 2-carboxy-2-oxoethyl-forming), EC 2.5.1.54
   H2O, water + Phosphoenolpyruvate + Erythrose 4-phosphate + 0.106965 prot_G01040 -> Orthophosphate + 3-Deoxy-D-arabino-heptulosonate-7-phosphate  (chloroplast)
   Genes: ATTsu_0_4G40780
   Rhea 14717, 14718; KEGG R01826; MetaNetX MNXR97218

5. Phosphoenolpyruvate:D-erythrose-4-phosphate C-(1-carboxyvinyl)transferase (phosphate hydrolysing, 2-carboxy-2-oxoethyl-forming) (reversible), EC 2.5.1.54
   Orthophosphate + 3-Deoxy-D-arabino-heptulosonate-7-phosphate + 0.106965 prot_G01040 -> H2O, water + Phosphoenolpyruvate + Erythrose 4-phosphate  (chloroplast)
   Genes: ATTsu_0_4G40780
   Rhea 14717, 14718; KEGG R01826; MetaNetX MNXR97218

6. Phosphoenolpyruvate:D-erythrose-4-phosphate C-(1-carboxyvinyl)transferase (phosphate hydrolysing, 2-carboxy-2-oxoethyl-forming), EC 2.5.1.54
   H2O, water + Phosphoenolpyruvate + Erythrose 4-phosphate + 0.110253 prot_G00990 -> Orthophosphate + 3-Deoxy-D-arabino-heptulosonate-7-phosphate  (chloroplast)
   Genes: ATTsu_0_4G47200
   Rhea 14717, 14718; KEGG R01826; MetaNetX MNXR97218

7. Phosphoenolpyruvate:D-erythrose-4-phosphate C-(1-carboxyvinyl)transferase (phosphate hydrolysing, 2-carboxy-2-oxoethyl-forming) (reversible), EC 2.5.1.54
   Orthophosphate + 3-Deoxy-D-arabino-heptulosonate-7-phosphate + 0.110253 prot_G00990 -> H2O, water + Phosphoenolpyruvate + Erythrose 4-phosphate  (chloroplast)
   Genes: ATTsu_0_4G47200
   Rhea 14717, 14718; KEGG R01826; MetaNetX MNXR97218

8. 3-dehydroquinate hydro-lyase (reversible), EC 4.2.1.10
   H2O, water + 3-Dehydroshikimate + 0.0491855 prot_G00800 -> 3-Dehydroquinate  (chloroplast)
   Genes: ATTsu_0_3G15630
   Rhea 21096, 21097; KEGG R03084; MetaNetX MNXR153359

9. 3-dehydroquinate hydro-lyase, EC 4.2.1.10
   3-Dehydroquinate + 0.0491855 prot_G00800 -> H2O, water + 3-Dehydroshikimate  (chloroplast)
   Genes: ATTsu_0_3G15630
   Rhea 21096, 21097; KEGG R03084; MetaNetX MNXR153359

10. shikimate:NADP+ 3-oxidoreductase, EC 1.1.1.25, 1.1.1.282
   NADPH + H+, proton + 3-Dehydroshikimate + 0.046345 prot_G00800 -> NADP+ + Shikimate  (chloroplast)
   Genes: ATTsu_0_3G15630
   Rhea 17737, 17738; KEGG R02413; MetaNetX MNXR104378

11. SA kinase, EC 2.7.1.71
   Adenosine 5-triphosphate + Shikimate + 0.447799 prot_standard -> Adenosine 5-diphosphate + H+, proton + Shikimate 3-phosphate  (chloroplast)
   Rhea 13121, 13122; KEGG R02412; MetaNetX MNXR104379

12. phosphoenolpyruvate:3-phosphoshikimate 5-O-(1-carboxyvinyl)-transferase, EC 2.5.1.19
   Phosphoenolpyruvate + Shikimate 3-phosphate + 0.128914 prot_G00403 -> Orthophosphate + 5-Enolpyruvyl-shikimate-3-phosphate  (chloroplast)
   Genes: ATTsu_0_1G44890
   Rhea 21256, 21257; KEGG R03460; MetaNetX MNXR103226

13. phosphoenolpyruvate:3-phosphoshikimate 5-O-(1-carboxyvinyl)-transferase (reversible), EC 2.5.1.19
   Orthophosphate + 5-Enolpyruvyl-shikimate-3-phosphate + 0.128914 prot_G00403 -> Phosphoenolpyruvate + Shikimate 3-phosphate  (chloroplast)
   Genes: ATTsu_0_1G44890
   Rhea 21256, 21257; KEGG R03460; MetaNetX MNXR103226

14. phosphoenolpyruvate:3-phosphoshikimate 5-O-(1-carboxyvinyl)-transferase, EC 2.5.1.19
   Phosphoenolpyruvate + Shikimate 3-phosphate + 0.128694 prot_G00547 -> Orthophosphate + 5-Enolpyruvyl-shikimate-3-phosphate  (chloroplast)
   Genes: ATTsu_0_2G44490
   Rhea 21256, 21257; KEGG R03460; MetaNetX MNXR103226

15. phosphoenolpyruvate:3-phosphoshikimate 5-O-(1-carboxyvinyl)-transferase (reversible), EC 2.5.1.19
   Orthophosphate + 5-Enolpyruvyl-shikimate-3-phosphate + 0.128694 prot_G00547 -> Phosphoenolpyruvate + Shikimate 3-phosphate  (chloroplast)
   Genes: ATTsu_0_2G44490
   Rhea 21256, 21257; KEGG R03460; MetaNetX MNXR103226

16. 2-Dehydro-3-deoxy-D-arabino-heptonate 7-phosphate phosphate-lyase (cyclyzing), EC 4.2.3.4
   3-Deoxy-D-arabino-heptulosonate-7-phosphate + 0.000445233 prot_G01504 -> Orthophosphate + 3-Dehydroquinate  (chloroplast)
   Genes: ATTsu_0_5G64950
   Rhea 21968, 21969; KEGG R03083; MetaNetX MNXR153354

Subsystem: Shikimate Pathway